Pathway: Metabolic pathways - Shigella sp. PIB (part 3 of 9)
KEGG pathway shig01100
Organism: Shigella sp. PIB (Prokaryotes > Bacteria > Enterobacteria > Shigella)
Projected from a reference pathway through KEGG orthologs, so not all of it need apply to this organism.
Only part of this genome's gene assignments is listed here.

## Pimeloyl-ACP biosynthesis, BioC-BioH pathway, malonyl-ACP => pimeloyl-ACP (module M00572, complete in this genome)
(1) Malonyl-[acyl-carrier protein] <=> Malonyl-[acp] methyl ester. S-Adenosyl-L-methionine + Malonyl-[acyl-carrier protein] <=> S-Adenosyl-L-homocysteine + Malonyl-[acp] methyl ester (R09543, EC 2.1.1.197). Catalysed by malonyl-CoA O-methyltransferase: bioC (LXH19_15005).
(2) Malonyl-[acp] methyl ester <=> 3-Ketoglutaryl-[acp] methyl ester. Malonyl-[acp] methyl ester + Malonyl-[acyl-carrier protein] <=> 3-Ketoglutaryl-[acp] methyl ester + CO2 + Acyl-carrier protein (R10115, EC 2.3.1.41). Catalysed by 3-oxoacyl-[acyl-carrier-protein] synthase I: LXH19_01355.
(3) 3-Ketoglutaryl-[acp] methyl ester <=> 3-Hydroxyglutaryl-[acp] methyl ester. Reaction R10116.
(4) 3-Hydroxyglutaryl-[acp] methyl ester <=> Enoylglutaryl-[acp] methyl ester. 3-Hydroxyglutaryl-[acp] methyl ester <=> Enoylglutaryl-[acp] methyl ester + H2O (R10117, EC 4.2.1.59). Catalysed by 3-hydroxyacyl-[acyl-carrier-protein] dehydratase: fabZ.
(5) Enoylglutaryl-[acp] methyl ester <=> Glutaryl-[acp] methyl ester. Enoylglutaryl-[acp] methyl ester + NADPH + H+ <=> Glutaryl-[acp] methyl ester + NADP+ (R10118, EC 1.3.1.10). Catalysed by enoyl-[acyl-carrier protein] reductase I: fabI.
(6) Glutaryl-[acp] methyl ester <=> 3-Ketopimeloyl-[acp] methyl ester. Glutaryl-[acp] methyl ester + Malonyl-[acyl-carrier protein] <=> 3-Ketopimeloyl-[acp] methyl ester + CO2 + Acyl-carrier protein (R10119, EC 2.3.1.41). Catalysed by 3-oxoacyl-[acyl-carrier-protein] synthase I: LXH19_01355.
(7) 3-Ketopimeloyl-[acp] methyl ester <=> 3-Hydroxypimeloyl-[acp] methyl ester. Reaction R10120.
(8) 3-Hydroxypimeloyl-[acp] methyl ester <=> Enoylpimeloyl-[acp] methyl ester. 3-Hydroxypimeloyl-[acp] methyl ester <=> Enoylpimeloyl-[acp] methyl ester + H2O (R10121, EC 4.2.1.59). Catalysed by 3-hydroxyacyl-[acyl-carrier-protein] dehydratase: fabZ.
(9) Enoylpimeloyl-[acp] methyl ester <=> Pimeloyl-[acyl-carrier protein] methyl ester. Enoylpimeloyl-[acp] methyl ester + NADPH + H+ <=> Pimeloyl-[acyl-carrier protein] methyl ester + NADP+ (R10122, EC 1.3.1.10). Catalysed by enoyl-[acyl-carrier protein] reductase I: fabI.
(10) Pimeloyl-[acyl-carrier protein] methyl ester <=> Pimeloyl-[acyl-carrier protein]. Pimeloyl-[acyl-carrier protein] methyl ester + H2O <=> Pimeloyl-[acyl-carrier protein] + Methanol (R09725, EC 3.1.1.85). Catalysed by pimeloyl-[acyl-carrier protein] methyl ester esterase: bioH (LXH19_01710).

## Siroheme biosynthesis, glutamyl-tRNA => siroheme (module M00846, complete in this genome)
(1) L-Glutamyl-tRNA(Glu) <=> (S)-4-Amino-5-oxopentanoate. Reaction R04109 (hemA), as in step 2 of module M00121.
(2) (S)-4-Amino-5-oxopentanoate <=> 5-Aminolevulinate. Reaction R02272 (hemL), as in step 3 of module M00121.
(3) 5-Aminolevulinate <=> Porphobilinogen. Reaction R00036 (hemB), as in step 4 of module M00121.
(4) Porphobilinogen <=> Hydroxymethylbilane. Reaction R00084 (hemC), as in step 5 of module M00121.
(5) Hydroxymethylbilane <=> Uroporphyrinogen III. Reaction R03165 (hemD), as in step 6 of module M00121.
(6) Uroporphyrinogen III <=> Precorrin 2. 2 S-Adenosyl-L-methionine + Uroporphyrinogen III <=> 2 S-Adenosyl-L-homocysteine + Precorrin 2 (R03194, EC 2.1.1.107). Catalysed by uroporphyrin-III C-methyltransferase / precorrin-2 dehydrogenase / sirohydrochlorin ferrochelatase: cysG (LXH19_01905); uroporphyrin-III C-methyltransferase: hemX (LXH19_21870).
(7) Precorrin 2 <=> Sirohydrochlorin. Precorrin 2 + NAD+ <=> Sirohydrochlorin + NADH + H+ (R03947, EC 1.3.1.76). Catalysed by uroporphyrin-III C-methyltransferase / precorrin-2 dehydrogenase / sirohydrochlorin ferrochelatase: cysG.
(8) Sirohydrochlorin <=> Siroheme. Siroheme + 2 H+ <=> Fe2+ + Sirohydrochlorin (R02864, EC 4.99.1.4). Catalysed by uroporphyrin-III C-methyltransferase / precorrin-2 dehydrogenase / sirohydrochlorin ferrochelatase: cysG.

## PreQ1 biosynthesis, GTP => 7-Aminomethyl-7-deazaguanine (module M00988, complete in this genome)
(1) GTP <=> Formamidopyrimidine nucleoside triphosphate. Reaction R00428 (folE), as in step 1 of module M00126.
(2) Formamidopyrimidine nucleoside triphosphate <=> 2,5-Diaminopyrimidine nucleoside triphosphate. Reaction R05046 (folE), as in step 2 of module M00126.
(3) 2,5-Diaminopyrimidine nucleoside triphosphate <=> 2,5-Diamino-6-(5'-triphosphoryl-3',4'-trihydroxy-2'-oxopentyl)-amino-4-oxopyrimidine. Reaction R05048 (folE), as in step 3 of module M00126.
(4) 2,5-Diamino-6-(5'-triphosphoryl-3',4'-trihydroxy-2'-oxopentyl)-amino-4-oxopyrimidine <=> 7,8-Dihydroneopterin 3'-triphosphate. Reaction R04639 (folE), as in step 4 of module M00126.
(5) 7,8-Dihydroneopterin 3'-triphosphate <=> 6-Carboxy-5,6,7,8-tetrahydropterin. 7,8-Dihydroneopterin 3'-triphosphate + H2O <=> 6-Carboxy-5,6,7,8-tetrahydropterin + Acetaldehyde + Triphosphate (R09959, EC 4.1.2.50). Catalysed by 6-pyruvoyltetrahydropterin/6-carboxytetrahydropterin synthase: queD (LXH19_05100).
(6) 6-Carboxy-5,6,7,8-tetrahydropterin <=> 7-Carboxy-7-carbaguanine. 6-Carboxy-5,6,7,8-tetrahydropterin <=> 7-Carboxy-7-carbaguanine + Ammonia (R10002, EC 4.3.99.3). Catalysed by 7-carboxy-7-deazaguanine synthase: queE (LXH19_05045).
(7) 7-Carboxy-7-carbaguanine <=> 7-Cyano-7-carbaguanine. 2 ATP + Ammonia + 7-Carboxy-7-carbaguanine <=> 2 AMP + 2 Diphosphate + 7-Cyano-7-carbaguanine (R09978, EC 6.3.4.20). Catalysed by 7-cyano-7-deazaguanine synthase: queC (LXH19_16505).
(8) 7-Cyano-7-carbaguanine <=> 7-Aminomethyl-7-carbaguanine. 7-Aminomethyl-7-carbaguanine + 2 NADP+ <=> 7-Cyano-7-carbaguanine + 2 NADPH + 2 H+ (R07605, EC 1.7.1.13). Catalysed by 7-cyano-7-deazaguanine reductase: queF (LXH19_04955).

## Methylcitrate cycle (module M00982, complete in this genome)
(1) Oxaloacetate + Propanoyl-CoA <=> 2-Methylcitrate. 2-Methylcitrate + CoA <=> Propanoyl-CoA + Oxaloacetate + H2O (R00931, EC 2.3.3.5). Catalysed by 2-methylcitrate synthase: prpC.
(2) 2-Methylcitrate <=> 2-Methyl-trans-aconitate. Reaction R11263.
(3) 2-Methyl-trans-aconitate <=> (Z)-But-2-ene-1,2,3-tricarboxylate. Reaction R11264.
* Alternative to steps 2-3: 2-Methylcitrate <=> (Z)-But-2-ene-1,2,3-tricarboxylate. 2-Methylcitrate <=> (Z)-But-2-ene-1,2,3-tricarboxylate + H2O (R04424, EC 4.2.1.79). Catalysed by 2-methylcitrate dehydratase: prpD (LXH19_17035).
(4) (Z)-But-2-ene-1,2,3-tricarboxylate <=> (2S,3R)-3-Hydroxybutane-1,2,3-tricarboxylate. (2S,3R)-3-Hydroxybutane-1,2,3-tricarboxylate <=> (Z)-But-2-ene-1,2,3-tricarboxylate + H2O (R04425, EC 4.2.1.99). Catalysed by aconitate hydratase 2 / 2-methylisocitrate dehydratase: acnB; aconitate hydratase A / 2-methylisocitrate dehydratase: acnA.
(5) (2S,3R)-3-Hydroxybutane-1,2,3-tricarboxylate <=> Succinate. (2S,3R)-3-Hydroxybutane-1,2,3-tricarboxylate <=> Pyruvate + Succinate (R00409, EC 4.1.3.30). Catalysed by isocitrate/methylisocitrate lyase: aceA (LXH19_20775); methylisocitrate lyase: prpB (LXH19_17045).
(6) Succinate <=> Fumarate. Reaction R02164 (sdhA, sdhB, sdhC, sdhD, frdA, frdB, frdC, frdD), as in step 8 of module M00009.
(7) Fumarate <=> (S)-Malate. Reaction R01082 (fumD, fumC, fumE), as in step 9 of module M00009.
(8) (S)-Malate <=> Oxaloacetate. Reaction R00342 (mdh), as in step 10 of module M00009. Alternatively: Reaction R00361 (mqo), as in step 10 of module M00009.

## Shikimate pathway, phosphoenolpyruvate + erythrose-4P => chorismate (module M00022, complete in this genome)
(1) Phosphoenolpyruvate + D-Erythrose 4-phosphate <=> 2-Dehydro-3-deoxy-D-arabino-heptonate 7-phosphate. Phosphoenolpyruvate + D-Erythrose 4-phosphate + H2O <=> 2-Dehydro-3-deoxy-D-arabino-heptonate 7-phosphate + Orthophosphate (R01826, EC 2.5.1.54). Catalysed by 3-deoxy-7-phosphoheptulonate synthase: aroF (LXH19_05795), aroH (LXH19_10445), aroG (LXH19_15120).
(2) 2-Dehydro-3-deoxy-D-arabino-heptonate 7-phosphate <=> 3-Dehydroquinate. 2-Dehydro-3-deoxy-D-arabino-heptonate 7-phosphate <=> 3-Dehydroquinate + Orthophosphate (R03083, EC 4.2.3.4). Catalysed by 3-dehydroquinate synthase: aroB (LXH19_01830).
(3) 3-Dehydroquinate <=> 3-Dehydroshikimate. 3-Dehydroquinate <=> 3-Dehydroshikimate + H2O (R03084, EC 4.2.1.10). Catalysed by 3-dehydroquinate dehydratase I: aroD (LXH19_10500).
(4) 3-Dehydroshikimate <=> Shikimate. Shikimate + NADP+ <=> 3-Dehydroshikimate + NADPH + H+ (R02413, EC 1.1.1.25, 1.1.1.282). Catalysed by shikimate dehydrogenase: aroE (LXH19_02345); quinate/shikimate dehydrogenase: ydiB (LXH19_10505).
(5) Shikimate <=> Shikimate 3-phosphate. ATP + Shikimate <=> ADP + Shikimate 3-phosphate (R02412, EC 2.7.1.71). Catalysed by shikimate kinase: aroK (LXH19_01825), aroL (LXH19_16795).
(6) Shikimate 3-phosphate <=> 5-O-(1-Carboxyvinyl)-3-phosphoshikimate. Phosphoenolpyruvate + Shikimate 3-phosphate <=> Orthophosphate + 5-O-(1-Carboxyvinyl)-3-phosphoshikimate (R03460, EC 2.5.1.19). Catalysed by 3-phosphoshikimate 1-carboxyvinyltransferase: aroA (LXH19_14075).
(7) 5-O-(1-Carboxyvinyl)-3-phosphoshikimate <=> Chorismate. 5-O-(1-Carboxyvinyl)-3-phosphoshikimate <=> Chorismate + Orthophosphate (R01714, EC 4.2.3.5). Catalysed by chorismate synthase: aroC (LXH19_07430).

## Riboflavin biosynthesis, plants and bacteria, GTP => riboflavin/FMN/FAD (module M00125, complete in this genome)
(1) GTP <=> 2,5-Diamino-6-(5-phospho-D-ribosylamino)pyrimidin-4(3H)-one. GTP + 4 H2O <=> Formate + 2,5-Diamino-6-(5-phospho-D-ribosylamino)pyrimidin-4(3H)-one + 2 Orthophosphate (R00425, EC 3.5.4.25). Catalysed by GTP cyclohydrolase II: ribA (LXH19_12310).
(2) 2,5-Diamino-6-(5-phospho-D-ribosylamino)pyrimidin-4(3H)-one <=> 5-Amino-6-(5'-phosphoribosylamino)uracil. 2,5-Diamino-6-(5-phospho-D-ribosylamino)pyrimidin-4(3H)-one + H2O <=> 5-Amino-6-(5'-phosphoribosylamino)uracil + Ammonia (R03459, EC 3.5.4.26). Catalysed by diaminohydroxyphosphoribosylaminopyrimidine deaminase / 5-amino-6-(5-phosphoribosylamino)uracil reductase: ribD (LXH19_16660).
(3) 5-Amino-6-(5'-phosphoribosylamino)uracil <=> 5-Amino-6-(5'-phospho-D-ribitylamino)uracil. 5-Amino-6-(5'-phospho-D-ribitylamino)uracil + NADP+ <=> 5-Amino-6-(5'-phosphoribosylamino)uracil + NADPH + H+ (R03458, EC 1.1.1.193). Catalysed by diaminohydroxyphosphoribosylaminopyrimidine deaminase / 5-amino-6-(5-phosphoribosylamino)uracil reductase: ribD.
(4) 5-Amino-6-(5'-phospho-D-ribitylamino)uracil <=> 5-Amino-6-(1-D-ribitylamino)uracil. 5-Amino-6-(5'-phospho-D-ribitylamino)uracil + H2O <=> 5-Amino-6-(1-D-ribitylamino)uracil + Orthophosphate (R07280, EC 3.1.3.104). Catalysed by FMN hydrolase / 5-amino-6-(5-phospho-D-ribitylamino)uracil phosphatase: yigB (LXH19_21820).
(5) New starting compound: D-Ribulose 5-phosphate <=> L-3,4-Dihydroxybutan-2-one 4-phosphate. D-Ribulose 5-phosphate <=> L-3,4-Dihydroxybutan-2-one 4-phosphate + Formate (R07281, EC 4.1.99.12). Catalysed by 3,4-dihydroxy 2-butanone 4-phosphate synthase: ribB (LXH19_03460).
(6) 5-Amino-6-(1-D-ribitylamino)uracil + L-3,4-Dihydroxybutan-2-one 4-phosphate <=> 6,7-Dimethyl-8-(D-ribityl)lumazine. 5-Amino-6-(1-D-ribitylamino)uracil + L-3,4-Dihydroxybutan-2-one 4-phosphate <=> 6,7-Dimethyl-8-(D-ribityl)lumazine + 2 H2O + Orthophosphate (R04457, EC 2.5.1.78). Catalysed by 6,7-dimethyl-8-ribityllumazine synthase: ribE (LXH19_16655).
(7) 6,7-Dimethyl-8-(D-ribityl)lumazine <=> Riboflavin. 2 6,7-Dimethyl-8-(D-ribityl)lumazine <=> Riboflavin + 5-Amino-6-(1-D-ribitylamino)uracil (R00066, EC 2.5.1.9). Catalysed by riboflavin synthase: ribE (LXH19_10660).
(8) Riboflavin <=> FMN. Reaction R00549.
(9) FMN <=> FAD. Reaction R00161.

## Ubiquinone biosynthesis, prokaryotes, chorismate (+ polyprenyl-PP) => ubiquinol (module M00117, complete in this genome)
(1) Chorismate <=> 4-Hydroxybenzoate. 4-Hydroxybenzoate + Pyruvate <=> Chorismate (R01302, EC 4.1.3.40). Catalysed by chorismate lyase: ubiC (LXH19_20620).
(2) 4-Hydroxybenzoate + all-trans-Polyprenyl diphosphate <=> 4-Hydroxy-3-polyprenylbenzoate. all-trans-Polyprenyl diphosphate + 4-Hydroxybenzoate <=> 4-Hydroxy-3-polyprenylbenzoate + Diphosphate (R05000, EC 2.5.1.39). Catalysed by 4-hydroxybenzoate polyprenyltransferase: ubiA (LXH19_20615).
(3) 4-Hydroxy-3-polyprenylbenzoate <=> 2-Polyprenylphenol. 2-Polyprenylphenol + CO2 <=> 4-Hydroxy-3-polyprenylbenzoate (R04985, EC 4.1.1.98). Catalysed by 4-hydroxy-3-polyprenylbenzoate decarboxylase: ubiD (LXH19_21660).
(4) 2-Polyprenylphenol <=> 2-Polyprenyl-6-hydroxyphenol. 2-Polyprenylphenol + NADPH + H+ + Oxygen <=> 2-Polyprenyl-6-hydroxyphenol + NADP+ + H2O (R08768, EC 1.14.13.240). Catalysed by 2-polyprenylphenol 6-hydroxylase: ubiI (LXH19_04310).
(5) 2-Polyprenyl-6-hydroxyphenol <=> 2-Polyprenyl-6-methoxyphenol. Reaction R08769.
(6) 2-Polyprenyl-6-methoxyphenol <=> 2-Methoxy-6-all-trans-polyprenyl-1,4-benzoquinol. 2-Polyprenyl-6-methoxyphenol + Oxygen <=> 2-Methoxy-6-all-trans-polyprenyl-1,4-benzoquinol + H2O (R12658, EC 1.14.13.-). Catalysed by 2-octaprenyl-6-methoxyphenol hydroxylase: ubiH (LXH19_04305).
(7) 2-Methoxy-6-all-trans-polyprenyl-1,4-benzoquinol <=> 5-Methoxy-2-methyl-3-(all-trans-polyprenyl)benzene-1,4-diol. S-Adenosyl-L-methionine + 2-Methoxy-6-all-trans-polyprenyl-1,4-benzoquinol <=> S-Adenosyl-L-homocysteine + 5-Methoxy-2-methyl-3-(all-trans-polyprenyl)benzene-1,4-diol (R09737, EC 2.1.1.201). Catalysed by demethylmenaquinone methyltransferase / 2-methoxy-6-polyprenyl-1,4-benzoquinol methylase: ubiE.
(8) 5-Methoxy-2-methyl-3-(all-trans-polyprenyl)benzene-1,4-diol <=> 3-Demethylubiquinol. 5-Methoxy-2-methyl-3-(all-trans-polyprenyl)benzene-1,4-diol + Reduced acceptor + Oxygen <=> 3-Demethylubiquinol + Acceptor + H2O (R12067, EC 1.14.99.60). Catalysed by 3-demethoxyubiquinol 3-hydroxylase: ubiF (LXH19_15580).
(9) 3-Demethylubiquinol <=> Ubiquinol. Reaction R12657.

## Pyridoxal phosphate biosynthesis, erythrose-4P => pyridoxal-P (module M00124, complete in this genome)
(1) D-Erythrose 4-phosphate <=> 4-Phospho-D-erythronate. D-Erythrose 4-phosphate + NAD+ + H2O <=> 4-Phospho-D-erythronate + NADH + H+ (R01825, EC 1.2.1.72). Catalysed by D-erythrose 4-phosphate dehydrogenase: epd (LXH19_04200).
(2) 4-Phospho-D-erythronate <=> 2-Oxo-3-hydroxy-4-phosphobutanoate. 4-Phospho-D-erythronate + NAD+ <=> 2-Oxo-3-hydroxy-4-phosphobutanoate + NADH + H+ (R04210, EC 1.1.1.290). Catalysed by erythronate-4-phosphate dehydrogenase: pdxB (LXH19_07475).
(3) 2-Oxo-3-hydroxy-4-phosphobutanoate <=> O-Phospho-4-hydroxy-L-threonine. O-Phospho-4-hydroxy-L-threonine + 2-Oxoglutarate <=> 2-Oxo-3-hydroxy-4-phosphobutanoate + L-Glutamate (R05085, EC 2.6.1.52). Catalysed by phosphoserine aminotransferase: serC (LXH19_14080).
(4) O-Phospho-4-hydroxy-L-threonine <=> 2-Amino-3-oxo-4-phosphonooxybutyrate. O-Phospho-4-hydroxy-L-threonine + NAD+ <=> 2-Amino-3-oxo-4-phosphonooxybutyrate + NADH + H+ (R05681, EC 1.1.1.262). Catalysed by 4-hydroxythreonine-4-phosphate dehydrogenase: pdxA (LXH19_18525).
(5) 2-Amino-3-oxo-4-phosphonooxybutyrate <=> 3-Amino-2-oxopropyl phosphate. 2-Amino-3-oxo-4-phosphonooxybutyrate <=> 3-Amino-2-oxopropyl phosphate + CO2 (R07406, EC 1.1.1.262). Catalysed by 4-hydroxythreonine-4-phosphate dehydrogenase: pdxA.
(6) 3-Amino-2-oxopropyl phosphate <=> Pyridoxine phosphate. 3-Amino-2-oxopropyl phosphate + 1-Deoxy-D-xylulose 5-phosphate <=> Pyridoxine phosphate + Orthophosphate + 2 H2O (R05838, EC 2.6.99.2). Catalysed by pyridoxine 5-phosphate synthase: pdxJ (LXH19_05985).
(7) Pyridoxine phosphate <=> Pyridoxal phosphate. Pyridoxine phosphate + Oxygen <=> Hydrogen peroxide + Pyridoxal phosphate (R00278, EC 1.4.3.5). Catalysed by pyridoxamine 5'-phosphate oxidase: pdxH (LXH19_10785).

## Lysine degradation, bacteria, L-lysine => succinate (module M00956, complete in this genome)
(1) L-Lysine <=> Cadaverine. L-Lysine <=> Cadaverine + CO2 (R00462, EC 4.1.1.18). Catalysed by lysine decarboxylase: ldcC (LXH19_17845), cadA (LXH19_20150).
(2) Cadaverine <=> 5-Aminopentanal. Cadaverine + 2-Oxoglutarate <=> 5-Aminopentanal + L-Glutamate (R12214, EC 2.6.1.82). Catalysed by putrescine aminotransferase: ygjG (LXH19_03325).
(3) 5-Aminopentanal <=> 5-Aminopentanoate. 5-Aminopentanal + NAD+ + H2O <=> 5-Aminopentanoate + NADH + H+ (R12215, EC 1.2.1.19). Catalysed by aminobutyraldehyde dehydrogenase: patD (LXH19_11660).
(4) 5-Aminopentanoate <=> 5-Oxopentanoate. 5-Aminopentanoate + 2-Oxoglutarate <=> 5-Oxopentanoate + L-Glutamate (R02274, EC 2.6.1.48). Catalysed by 4-aminobutyrate aminotransferase / (S)-3-amino-2-methylpropionate transaminase / 5-aminovalerate transaminase: gabT (LXH19_05650).
(5) 5-Oxopentanoate <=> Glutarate. 5-Oxopentanoate + NAD+ + H2O <=> Glutarate + NADH + H+ (R02401, EC 1.2.1.20). Catalysed by succinate-semialdehyde dehydrogenase / glutarate-semialdehyde dehydrogenase: gabD (LXH19_05655).
(6) Glutarate + 2-Oxoglutarate <=> (S)-2-Hydroxyglutarate + Succinate. Glutarate + 2-Oxoglutarate + Oxygen <=> (S)-2-Hydroxyglutarate + Succinate + CO2 (R12216, EC 1.14.11.64). Catalysed by glutarate dioxygenase: csiD (LXH19_05665).
(7) (S)-2-Hydroxyglutarate <=> 2-Oxoglutarate. (S)-2-Hydroxyglutarate + Quinone <=> 2-Oxoglutarate + Hydroquinone (R12217, EC 1.1.5.13). Catalysed by (S)-2-hydroxyglutarate dehydrogenase: lhgO (LXH19_05660).

## UDP-MurNAc biosynthesis, Fru-6P => UDP-MurNAc (module M00995, complete in this genome)
(1) D-Fructose 6-phosphate <=> D-Glucosamine 6-phosphate. L-Glutamine + D-Fructose 6-phosphate <=> L-Glutamate + D-Glucosamine 6-phosphate (R00768, EC 2.6.1.16). Catalysed by glutamine---fructose-6-phosphate transaminase (isomerizing): glmS (LXH19_22230).
(2) D-Glucosamine 6-phosphate <=> alpha-D-Glucosamine 1-phosphate. alpha-D-Glucosamine 1-phosphate <=> D-Glucosamine 6-phosphate (R02060, EC 5.4.2.10). Catalysed by phosphoglucosamine mutase: glmM (LXH19_02830).
(3) alpha-D-Glucosamine 1-phosphate <=> N-Acetyl-alpha-D-glucosamine 1-phosphate. Acetyl-CoA + alpha-D-Glucosamine 1-phosphate <=> CoA + N-Acetyl-alpha-D-glucosamine 1-phosphate (R05332, EC 2.3.1.157). Catalysed by bifunctional UDP-N-acetylglucosamine pyrophosphorylase / glucosamine-1-phosphate N-acetyltransferase: glmU (LXH19_22225).
(4) N-Acetyl-alpha-D-glucosamine 1-phosphate <=> UDP-N-acetyl-alpha-D-glucosamine. UTP + N-Acetyl-alpha-D-glucosamine 1-phosphate <=> Diphosphate + UDP-N-acetyl-alpha-D-glucosamine (R00416, EC 2.7.7.23). Catalysed by bifunctional UDP-N-acetylglucosamine pyrophosphorylase / glucosamine-1-phosphate N-acetyltransferase: glmU.
(5) UDP-N-acetyl-alpha-D-glucosamine <=> UDP-N-acetyl-3-(1-carboxyvinyl)-D-glucosamine. Phosphoenolpyruvate + UDP-N-acetyl-alpha-D-glucosamine <=> UDP-N-acetyl-3-(1-carboxyvinyl)-D-glucosamine + Orthophosphate (R00660, EC 2.5.1.7). Catalysed by UDP-N-acetylglucosamine 1-carboxyvinyltransferase: murA (LXH19_02765).
(6) UDP-N-acetyl-3-(1-carboxyvinyl)-D-glucosamine <=> UDP-N-acetylmuramate. UDP-N-acetylmuramate + NAD+ <=> UDP-N-acetyl-3-(1-carboxyvinyl)-D-glucosamine + NADH + H+ (R03191, EC 1.3.1.98). Catalysed by UDP-N-acetylmuramate dehydrogenase: murB (LXH19_20985). Alternatively: UDP-N-acetylmuramate + NADP+ <=> UDP-N-acetyl-3-(1-carboxyvinyl)-D-glucosamine + NADPH + H+ (R03192, EC 1.3.1.98). Catalysed by UDP-N-acetylmuramate dehydrogenase: murB.

## Tryptophan biosynthesis, chorismate => tryptophan (module M00023, complete in this genome)
(1) Chorismate <=> Anthranilate. Chorismate + Ammonia <=> Anthranilate + Pyruvate + H2O (R00985, EC 4.1.3.27). Catalysed by anthranilate synthase component I: trpE (LXH19_12400); anthranilate synthase/phosphoribosyltransferase: trpD (LXH19_12405). Alternatively: Chorismate + L-Glutamine <=> Anthranilate + Pyruvate + L-Glutamate (R00986, EC 4.1.3.27). Catalysed by anthranilate synthase component I: trpE; anthranilate synthase/phosphoribosyltransferase: trpD.
(2) Anthranilate <=> N-(5-Phospho-D-ribosyl)anthranilate. N-(5-Phospho-D-ribosyl)anthranilate + Diphosphate <=> Anthranilate + 5-Phospho-alpha-D-ribose 1-diphosphate (R01073, EC 2.4.2.18). Catalysed by anthranilate synthase/phosphoribosyltransferase: trpD.
(3) N-(5-Phospho-D-ribosyl)anthranilate <=> 1-(2-Carboxyphenylamino)-1-deoxy-D-ribulose 5-phosphate (R03509, EC 5.3.1.24). Catalysed by indole-3-glycerol phosphate synthase / phosphoribosylanthranilate isomerase: trpCF (LXH19_12410).
(4) 1-(2-Carboxyphenylamino)-1-deoxy-D-ribulose 5-phosphate <=> Indoleglycerol phosphate. 1-(2-Carboxyphenylamino)-1-deoxy-D-ribulose 5-phosphate <=> Indoleglycerol phosphate + CO2 + H2O (R03508, EC 4.1.1.48). Catalysed by indole-3-glycerol phosphate synthase / phosphoribosylanthranilate isomerase: trpCF.
(5) Indoleglycerol phosphate <=> L-Tryptophan. L-Serine + Indoleglycerol phosphate <=> L-Tryptophan + D-Glyceraldehyde 3-phosphate + H2O (R02722, EC 4.2.1.20). Catalysed by tryptophan synthase alpha chain: trpA (LXH19_12420); tryptophan synthase beta chain: trpB (LXH19_12415).

## De novo pyrimidine biosynthesis, glutamine (+ PRPP) => UMP (module M00051, complete in this genome)
(1) L-Glutamine <=> Carbamoyl phosphate. 2 ATP + L-Glutamine + HCO3- + H2O <=> 2 ADP + Orthophosphate + L-Glutamate + Carbamoyl phosphate (R00575, EC 6.3.5.5). Catalysed by carbamoyl-phosphate synthase large subunit: carB (LXH19_18630); carbamoyl-phosphate synthase small subunit: carA (LXH19_18635).
(2) Carbamoyl phosphate <=> N-Carbamoyl-L-aspartate. Carbamoyl phosphate + L-Aspartate <=> Orthophosphate + N-Carbamoyl-L-aspartate (R01397, EC 2.1.3.2). Catalysed by aspartate carbamoyltransferase catalytic subunit: pyrB (LXH19_19535); aspartate carbamoyltransferase regulatory subunit: pyrI (LXH19_19540).
(3) N-Carbamoyl-L-aspartate <=> (S)-Dihydroorotate. (S)-Dihydroorotate + H2O <=> N-Carbamoyl-L-aspartate (R01993, EC 3.5.2.3). Catalysed by dihydroorotase: pyrC (LXH19_13375).
(4) (S)-Dihydroorotate <=> Orotate. (S)-Dihydroorotate + Quinone <=> Orotate + Hydroquinone (R01868, EC 1.3.5.2). Catalysed by dihydroorotate dehydrogenase: pyrD (LXH19_13885).
(5) Orotate + 5-Phospho-alpha-D-ribose 1-diphosphate <=> Orotidine 5'-phosphate. Orotidine 5'-phosphate + Diphosphate <=> Orotate + 5-Phospho-alpha-D-ribose 1-diphosphate (R01870, EC 2.4.2.10). Catalysed by orotate phosphoribosyltransferase: pyrE (LXH19_00380).
(6) Orotidine 5'-phosphate <=> UMP. Orotidine 5'-phosphate <=> UMP + CO2 (R00965, EC 4.1.1.23). Catalysed by orotidine-5'-phosphate decarboxylase: pyrF (LXH19_12290).

## Glyoxylate cycle (module M00012, complete in this genome)
(1) Acetyl-CoA + Oxaloacetate <=> Citrate. Reaction R00351 (gltA, prpC), as in step 1 of module M00009.
(2) Citrate <=> cis-Aconitate. Reaction R01325 (acnB, acnA), as in step 2 of module M00009.
(3) cis-Aconitate <=> Isocitrate. Reaction R01900 (acnB, acnA), as in step 2 of module M00009.
(4) Isocitrate <=> Glyoxylate. Isocitrate <=> Succinate + Glyoxylate (R00479, EC 4.1.3.1). Catalysed by isocitrate/methylisocitrate lyase: aceA.
(5) Acetyl-CoA + Glyoxylate <=> (S)-Malate. (S)-Malate + CoA <=> Acetyl-CoA + H2O + Glyoxylate (R00472, EC 2.3.3.9). Catalysed by malate synthase: glcB (LXH19_03835), aceB (LXH19_20780).
(6) (S)-Malate <=> Oxaloacetate. Reaction R00342 (mdh), as in step 10 of module M00009.

## Pyrimidine deoxyribonucleotide biosynthesis, UDP => dTTP (module M00938, complete in this genome)
(1) UDP <=> dUDP. Reaction R02018 (nrdE, nrdA, nrdF, nrdB), as in step 7 of module M00053.
(2) dUDP <=> dUTP. Reaction R02331 (ndk), as in step 8 of module M00053.
(3) dUTP <=> dUMP. dUTP + H2O <=> dUMP + Diphosphate (R02100, EC 3.6.1.23). Catalysed by dUTP diphosphatase: dut (LXH19_00390).
(4) dUMP <=> dTMP. dUMP + 5,10-Methylenetetrahydrofolate <=> Dihydrofolate + dTMP (R02101, EC 2.1.1.45). Catalysed by thymidylate synthase: thyA (LXH19_04790).
(5) dTMP <=> dTDP. ATP + dTMP <=> ADP + dTDP (R02094, EC 2.7.4.9). Catalysed by dTMP kinase: tmk (LXH19_13200).
(6) dTDP <=> dTTP. ATP + dTDP <=> ADP + dTTP (R02093, EC 2.7.4.6). Catalysed by nucleoside-diphosphate kinase: ndk.

## Adenine ribonucleotide degradation, AMP => Urate (module M00958, complete in this genome)
(1) AMP <=> IMP. Reaction R00181.
(2) IMP <=> Inosine. IMP + H2O <=> Inosine + Orthophosphate (R01126, EC 3.1.3.5, 3.1.3.-). Catalysed by 5'-nucleotidase: nagD (LXH19_15535); 5'/3'-nucleotidase: surE (LXH19_05170); 5'-nucleotidase / UDP-sugar diphosphatase: ushA (LXH19_16325); GMP/IMP 5'-nucleotidase: yrfG (LXH19_01780).
(3) From the substrate of step 1: AMP <=> Adenosine. AMP + H2O <=> Adenosine + Orthophosphate (R00183, EC 3.1.3.5). Catalysed by 5'-nucleotidase: nagD; 5'/3'-nucleotidase: surE; 5'-nucleotidase / UDP-sugar diphosphatase: ushA.
(4) Adenosine <=> Inosine. Adenosine + H2O <=> Inosine + Ammonia (R01560, EC 3.5.4.4). Catalysed by adenosine deaminase: add (LXH19_10865); purine-nucleoside/S-methyl-5'-thioadenosine phosphorylase / adenosine deaminase: pgeF (LXH19_05830).
(5) Inosine <=> Hypoxanthine. Inosine + Orthophosphate <=> Hypoxanthine + alpha-D-Ribose 1-phosphate (R01863, EC 2.4.2.1). Catalysed by purine-nucleoside phosphorylase: deoD (LXH19_18940); purine-nucleoside/S-methyl-5'-thioadenosine phosphorylase / adenosine deaminase: pgeF; purine/pyrimidine-nucleoside phosphorylase: ppnP (LXH19_16780).
(6) Hypoxanthine <=> Xanthine. Hypoxanthine + NAD+ + H2O <=> Xanthine + NADH + H+ (R01768, EC 1.17.1.4). Catalysed by xanthine dehydrogenase molybdenum-binding subunit: xdhA (LXH19_04515); xanthine dehydrogenase YagR molybdenum-binding subunit: paoC (LXH19_17330); xanthine dehydrogenase YagS FAD-binding subunit: paoB (LXH19_17325); xanthine dehydrogenase FAD-binding subunit: xdhB (LXH19_04510); xanthine dehydrogenase iron-sulfur-binding subunit: xdhC (LXH19_04505); xanthine dehydrogenase YagT iron-sulfur-binding subunit: paoA (LXH19_17320).
(7) Xanthine <=> Urate. Xanthine + NAD+ + H2O <=> Urate + NADH + H+ (R02103, EC 1.17.1.4). Catalysed by xanthine dehydrogenase molybdenum-binding subunit: xdhA; xanthine dehydrogenase YagR molybdenum-binding subunit: paoC; xanthine dehydrogenase YagS FAD-binding subunit: paoB; xanthine dehydrogenase FAD-binding subunit: xdhB; xanthine dehydrogenase iron-sulfur-binding subunit: xdhC; xanthine dehydrogenase YagT iron-sulfur-binding subunit: paoA.

## Ornithine biosynthesis, glutamate => ornithine (module M00028, complete in this genome)
(1) L-Glutamate <=> N-Acetyl-L-glutamate. Acetyl-CoA + L-Glutamate <=> CoA + N-Acetyl-L-glutamate (R00259, EC 2.3.1.1). Catalysed by amino-acid N-acetyltransferase: argA (LXH19_04835).
(2) N-Acetyl-L-glutamate <=> N-Acetyl-L-glutamate 5-phosphate. ATP + N-Acetyl-L-glutamate <=> ADP + N-Acetyl-L-glutamate 5-phosphate (R02649, EC 2.7.2.8). Catalysed by acetylglutamate kinase: argB (LXH19_21060).
(3) N-Acetyl-L-glutamate 5-phosphate <=> N-Acetyl-L-glutamate 5-semialdehyde. N-Acetyl-L-glutamate 5-semialdehyde + Orthophosphate + NADP+ <=> N-Acetyl-L-glutamate 5-phosphate + NADPH + H+ (R03443, EC 1.2.1.38). Catalysed by N-acetyl-gamma-glutamyl-phosphate reductase: argC (LXH19_21065).
(4) N-Acetyl-L-glutamate 5-semialdehyde <=> N-Acetylornithine. N-Acetylornithine + 2-Oxoglutarate <=> N-Acetyl-L-glutamate 5-semialdehyde + L-Glutamate (R02283, EC 2.6.1.11). Catalysed by acetylornithine/N-succinyldiaminopimelate aminotransferase: argD.
(5) N-Acetylornithine <=> L-Ornithine. N-Acetylornithine + H2O <=> Acetate + L-Ornithine (R00669, EC 3.5.1.16). Catalysed by acetylornithine deacetylase: argE (LXH19_21070).

## Guanine ribonucleotide biosynthesis, IMP => GDP,GTP (module M00050, complete in this genome)
(1) IMP <=> Xanthosine 5'-phosphate. IMP + NAD+ + H2O <=> Xanthosine 5'-phosphate + NADH + H+ (R01130, EC 1.1.1.205). Catalysed by IMP dehydrogenase: guaB (LXH19_06310).
(2) Xanthosine 5'-phosphate <=> GMP. ATP + Xanthosine 5'-phosphate + Ammonia <=> AMP + Diphosphate + GMP (R01230, EC 6.3.5.2). Catalysed by GMP synthase (glutamine-hydrolysing): guaA (LXH19_06315). Alternatively: ATP + Xanthosine 5'-phosphate + L-Glutamine + H2O <=> AMP + Diphosphate + GMP + L-Glutamate (R01231, EC 6.3.5.2). Catalysed by GMP synthase (glutamine-hydrolysing): guaA.
(3) GMP <=> GDP. ATP + GMP <=> ADP + GDP (R00332, EC 2.7.4.8). Catalysed by guanylate kinase: gmk (LXH19_00350).
(4) GDP <=> GTP. ATP + GDP <=> ADP + GTP (R00330, EC 2.7.4.6). Catalysed by nucleoside-diphosphate kinase: ndk.

## Pyrimidine ribonucleotide biosynthesis, UMP => UDP/UTP,CDP/CTP (module M00052, complete in this genome)
(1) UMP <=> UDP. ATP + UMP <=> ADP + UDP (R00158, EC 2.7.4.22). Catalysed by uridylate kinase: pyrH (LXH19_17920).
(2) UDP <=> UTP. ATP + UDP <=> ADP + UTP (R00156, EC 2.7.4.6). Catalysed by nucleoside-diphosphate kinase: ndk.
(3) UTP <=> CTP. ATP + UTP + Ammonia <=> ADP + Orthophosphate + CTP (R00571, EC 6.3.4.2). Catalysed by CTP synthase: pyrG (LXH19_05025). Alternatively: ATP + UTP + L-Glutamine + H2O <=> ADP + Orthophosphate + CTP + L-Glutamate (R00573, EC 6.3.4.2). Catalysed by CTP synthase: pyrG.
(4) CTP <=> CDP. ATP + CDP <=> ADP + CTP (R00570, EC 2.7.4.6). Catalysed by nucleoside-diphosphate kinase: ndk.

## GABA biosynthesis, prokaryotes, putrescine => GABA (module M00136, complete in this genome)
(1) Putrescine <=> gamma-L-Glutamylputrescine. ATP + L-Glutamate + Putrescine <=> ADP + Orthophosphate + gamma-L-Glutamylputrescine (R07414, EC 6.3.1.11). Catalysed by gamma-glutamylputrescine synthase: puuA (LXH19_12170).
(2) gamma-L-Glutamylputrescine <=> gamma-Glutamyl-gamma-aminobutyraldehyde. gamma-L-Glutamylputrescine + H2O + Oxygen <=> gamma-Glutamyl-gamma-aminobutyraldehyde + Ammonia + Hydrogen peroxide (R07415, EC 1.4.3.-). Catalysed by gamma-glutamylputrescine oxidase: puuB (LXH19_12150).
(3) gamma-Glutamyl-gamma-aminobutyraldehyde <=> 4-(L-gamma-Glutamylamino)butanoate. gamma-Glutamyl-gamma-aminobutyraldehyde + NAD+ + H2O <=> 4-(L-gamma-Glutamylamino)butanoate + NADH + H+ (R07417, EC 1.2.1.99). Catalysed by 4-(gamma-glutamylamino)butanal dehydrogenase: puuC (LXH19_12155). Alternatively: gamma-Glutamyl-gamma-aminobutyraldehyde + NADP+ + H2O <=> 4-(L-gamma-Glutamylamino)butanoate + NADPH + H+ (R07418, EC 1.2.1.99). Catalysed by 4-(gamma-glutamylamino)butanal dehydrogenase: puuC.
(4) 4-(L-gamma-Glutamylamino)butanoate <=> 4-Aminobutanoate. 4-(L-gamma-Glutamylamino)butanoate + H2O <=> 4-Aminobutanoate + L-Glutamate (R07419, EC 3.5.1.94). Catalysed by gamma-glutamyl-gamma-aminobutyrate hydrolase: puuD (LXH19_12165).

## ADP-LDmanHep biosynthesis, sedoheptulose-7P => ADP-LDmanHep (module M00064, complete in this genome)
(1) Sedoheptulose 7-phosphate <=> D-glycero-beta-D-manno-Heptose 7-phosphate (R05645, EC 5.3.1.28). Catalysed by D-sedoheptulose 7-phosphate isomerase: lpcA (LXH19_17535).
